Intracellular demand in an organism or community that the file does not name
Subsystem of iEC1356_Bl21DE3 with protein synthesis (Gotsmy/FBA-Hyb), a genome-scale metabolic model of an organism or community that the file does not name. It holds 4 reactions.
The model file names no subsystems; reactions are grouped by the subsystem or pathway that their identifiers have in BiGG, VMH, KEGG or MetaCyc, so a group may be only a fragment of its pathway.

Boundary reactions, cytosol, leaves the system: 5'-deoxyribose; S-Adenosyl-4-methylthio-2-oxobutanoate; (2R,4S)-2-methyl-2,3,3,4-tetrahydroxytetrahydrofuran; 4-Hydroxy-benzyl alcohol.